One subsystem of bin_015 (David-Lee86/min-com-choc), a genome-scale metabolic model of an organism or community that the file does not name: 5 reactions and 6 genes.

reaction | equation | compartment | EC | gene rule | PMID
Ethanolamine ammonia-lyase | ethanolamine => ammonium + acetaldehyde | cytosol | - | (bin_015_contig16_8215_9171_-) or (bin_015_contig16_7005_7802_-) or (bin_015_contig16_7799_8218_-) | -
acetaldehyde:NAD+ oxidoreductase (CoA-acetylating) | acetaldehyde + CoA + NAD+ => acetyl-CoA + NADH + H+ | cytosol | - | - | -
Acetyl-CoA:orthophosphate acetyltransferase | phosphate + acetyl-CoA => acetyl phosphate + CoA | cytosol | - | - | -
ATP:acetate phosphotransferase | ATP + acetate <=> ADP + acetyl phosphate | cytosol | - | - | -
Ethanol:NAD+ oxidoreductase | ethanol + NAD+ <=> acetaldehyde + NADH + H+ | cytosol | - | (bin_015_contig4_266982_267293_-) or (bin_015_contig14_34501_34692_-) or (bin_015_contig14_34689_35300_-) | -

Subsystem: ethanolamine utilization